One subsystem of modelKMX_SOD (edkerk/pcSecYeastSpecies), a genome-scale metabolic model of an organism or community that the file does not name: 21468 reactions and 269 genes (part 59 of 97).
The model file names no subsystems; reactions are grouped by the subsystem or pathway that their identifiers have in BiGG, VMH, KEGG or MetaCyc, so a group may be only a fragment of its pathway.

11772. KLMA 50578 mature GLER COPI uncoating and fission Rer1p Ret2p Cop1p Sec27p Sec21p Bet1p
   KLMA 50578 mature COPI G1 [cytoplasm] => KLMA_50578_mature [endoplasmic reticulum]

11773. Importing KLMA_50581 into m
   KLMA 50581 peptide [cytoplasm] => KLMA 50581 peptide [mitochondrion]

11774. export KLMA_50581 subunit from m
   KLMA 50581 subunit [mitochondrion] => KLMA 50581 subunit [cytoplasm]

11775. KLMA_50597 Signal peptidase
   H2O [cytoplasm] + KLMA 50597 translocate 3 [cytoplasm] => KLMA_50597 [endoplasmic reticulum] + KLMA_50597_sp [endoplasmic reticulum]

11776. KLMA_50597_export sp to cytosol
   KLMA_50597_sp [endoplasmic reticulum] => KLMA 50597 sp [cytoplasm]

11777. KLMA_50597_ERADM_sec_Sbh1p_Sss1p_Ssh1p_Cdc48p_Ubx2p_Ufd1p_Npl4p_complex
   8 Ubiquitin for Transfer [cytoplasm] + KLMA_50597_misf_G5 [endoplasmic reticulum] => 8 Ubiquitin [cytoplasm] + KLMA 50597 misf G6 [cytoplasm]

11778. KLMA 50597 mature GLER COPI formation Arf1p Gea1p Gea2p Rer1p Erd2p Cop1p Sec26p Sec27p Sec21p Ret2p Sec28p Ret3p
   2 H2O [cytoplasm] + 2 GTP [cytoplasm] + KLMA 50597 mature[Golgi] [Golgi] => 2 H+ [cytoplasm] + 2 phosphate [cytoplasm] + 2 GDP [cytoplasm] + KLMA 50597 mature COPI G1 [cytoplasm]

11779. KLMA 50597 mature GLER COPI uncoating and fission Rer1p Ret2p Cop1p Sec27p Sec21p Bet1p
   KLMA 50597 mature COPI G1 [cytoplasm] => KLMA_50597_mature [endoplasmic reticulum]

11780. KLMA_50597_mature_GLER3_final demand
   KLMA_50597_mature [endoplasmic reticulum] => KLMA_50597_folding [endoplasmic reticulum membrane]

11781. r_0177_2_complex_formation
   KLMA_50597_folding [endoplasmic reticulum membrane] => r 0177 2 complex [cytoplasm]

11782. r_1173_1_fwd_complex_formation
   KLMA_50597_folding [endoplasmic reticulum membrane] => r 1173 1 fwd complex [cytoplasm]

11783. r_1173_1_rvs_complex_formation
   KLMA_50597_folding [endoplasmic reticulum membrane] => r 1173 1 rvs complex [cytoplasm]

11784. KLMA_50609 Signal peptidase
   H2O [cytoplasm] + KLMA 50609 translocate 3 [cytoplasm] => KLMA_50609 [endoplasmic reticulum] + KLMA_50609_sp [endoplasmic reticulum]

11785. KLMA_50609_ERNG_NG_OSTC_complex ER N-glycosylation
   3 Glucose(3)Mannose(9)GlucoseNAc(2)-PP-dolichol [endoplasmic reticulum] + KLMA_50609 [endoplasmic reticulum] => 3 dolichyl phosphate[endoplasmic reticulum] + KLMA_50609_G3M9 [endoplasmic reticulum]

11786. KLMA_50609_export sp to cytosol
   KLMA_50609_sp [endoplasmic reticulum] => KLMA 50609 sp [cytoplasm]

11787. KLMA 50609 M9 ERADM sec Sbh1p Sss1p Ssh1p Cdc48p Ubx2p Ufd1p Npl4p complex
   8 Ubiquitin for Transfer [cytoplasm] + KLMA_50609_M9_misf_G5 [endoplasmic reticulum] => 8 Ubiquitin [cytoplasm] + KLMA 50609 M9 misf G6 [cytoplasm]

11788. KLMA 50609 M9 ERAD sec Dsk2p Rad23p Png1p Uba1p complex
   KLMA 50609 M9 misf G6 [cytoplasm] => 6 N-acetyl-alpha-D-glucosamine 1-phosphate [cytoplasm] + 21 D-mannose [endoplasmic reticulum] + KLMA 50609 misfolding [cytoplasm]

11789. KLMA 50609 M8 GNG G4 mature GLER COPI formation Arf1p Gea1p Gea2p Rer1p Erd2p Cop1p Sec26p Sec27p Sec21p Ret2p Sec28p Ret3p
   2 H2O [cytoplasm] + 2 GTP [cytoplasm] + KLMA 50609 M8 GNG G4 mature[Golgi] [Golgi] => 2 H+ [cytoplasm] + 2 phosphate [cytoplasm] + 2 GDP [cytoplasm] + KLMA 50609 M8 GNG G4 mature COPI G1 [cytoplasm]

11790. KLMA 50609 M8 GNG G4 mature GLER COPI uncoating and fission Rer1p Ret2p Cop1p Sec27p Sec21p Bet1p
   KLMA 50609 M8 GNG G4 mature COPI G1 [cytoplasm] => KLMA_50609_mature [endoplasmic reticulum]

11791. KLMA_50609_M8_GNG_G4_mature_GLER3_final demand
   KLMA_50609_mature [endoplasmic reticulum] => KLMA_50609_folding [endoplasmic reticulum membrane]

11792. r_0888_fwd_complex_formation
   KLMA_50609_folding [endoplasmic reticulum membrane] => r 0888 fwd complex [cytoplasm]

11793. r_0888_rvs_complex_formation
   KLMA_50609_folding [endoplasmic reticulum membrane] => r 0888 rvs complex [cytoplasm]

11794. r_0889_fwd_complex_formation
   KLMA_50609_folding [endoplasmic reticulum membrane] => r 0889 fwd complex [cytoplasm]

11795. r_0889_rvs_complex_formation
   KLMA_50609_folding [endoplasmic reticulum membrane] => r 0889 rvs complex [cytoplasm]

11796. r_0892_fwd_complex_formation
   KLMA_50609_folding [endoplasmic reticulum membrane] => r 0892 fwd complex [cytoplasm]

11797. r_0892_rvs_complex_formation
   KLMA_50609_folding [endoplasmic reticulum membrane] => r 0892 rvs complex [cytoplasm]

11798. r_0893_fwd_complex_formation
   KLMA_50609_folding [endoplasmic reticulum membrane] => r 0893 fwd complex [cytoplasm]

11799. r_0893_rvs_complex_formation
   KLMA_50609_folding [endoplasmic reticulum membrane] => r 0893 rvs complex [cytoplasm]

11800. KLMA_50625_Post_translation_PSTA_sec_BIP_NEFS_complex
   14 ATP [cytoplasm] + 14 H2O [cytoplasm] + KLMA 50625 translocate 3 [cytoplasm] => 14 H+ [cytoplasm] + 14 ADP [cytoplasm] + 14 phosphate [cytoplasm] + KLMA_50625 [endoplasmic reticulum]

11801. KLMA_50625_Survaliancecplx formation of misfoled protein_Yos9p_Hrd1p_Hrd3p
   8 Ubiquitin for Transfer [cytoplasm] + KLMA_50625_misf_G5 [endoplasmic reticulum] => 8 Ubiquitin [cytoplasm] + KLMA 50625 misf G6 [cytoplasm]

11802. KLMA 50625 mature LDSV Arf1p Sec3p Sec5p Sec6p Sec8p Sec10p Sec15p Exo70p Exo84p Sec4p Chc1p Clc1p
   H2O [cytoplasm] + GTP [cytoplasm] + KLMA 50625 mature[Golgi] [Golgi] => H+ [cytoplasm] + phosphate [cytoplasm] + GDP [cytoplasm] + KLMA_50625_folding [cell envelope]

11803. r_1631_3_fwd_complex_formation
   KLMA_50625_folding [cell envelope] => r 1631 3 fwd complex [cytoplasm]

11804. r_1631_3_rvs_complex_formation
   KLMA_50625_folding [cell envelope] => r 1631 3 rvs complex [cytoplasm]

11805. KLMA_50637 Signal peptidase
   H2O [cytoplasm] + KLMA 50637 translocate 3 [cytoplasm] => KLMA_50637 [endoplasmic reticulum] + KLMA_50637_sp [endoplasmic reticulum]

11806. KLMA_50637_export sp to cytosol
   KLMA_50637_sp [endoplasmic reticulum] => KLMA 50637 sp [cytoplasm]

11807. KLMA_50637_GPI_G6_M9_Survaliancecplx formation of misfoled protein_Yos9p_Hrd1p_Hrd3p
   8 Ubiquitin for Transfer [cytoplasm] + KLMA_50637_GPI_G6_M9_misf_G5 [endoplasmic reticulum] => 8 Ubiquitin [cytoplasm] + KLMA 50637 GPI G6 M9 misf G6 [cytoplasm]

11808. KLMA 50637 GPI G6 M9 ERAD sec Dsk2p Rad23p Png1p Uba1p complex
   KLMA 50637 GPI G6 M9 misf G6 [cytoplasm] => 4 N-acetyl-alpha-D-glucosamine 1-phosphate [cytoplasm] + 14 D-mannose [endoplasmic reticulum] + KLMA 50637 misfolding [cytoplasm]

11809. KLMA 50637 GPI G6 M8 GNG G4 mature LDSV Arf1p Sec3p Sec5p Sec6p Sec8p Sec10p Sec15p Exo70p Exo84p Sec4p Chc1p Clc1p
   H2O [cytoplasm] + GTP [cytoplasm] + KLMA 50637 GPI G6 M8 GNG G4 mature[Golgi] [Golgi] => H+ [cytoplasm] + phosphate [cytoplasm] + GDP [cytoplasm] + KLMA_50637_folding [cell envelope]

11810. r_1318_11_complex_formation
   KLMA_50637_folding [cell envelope] => r 1318 11 complex [cytoplasm]

11811. r_1319_11_fwd_complex_formation
   KLMA_50637_folding [cell envelope] => r 1319 11 fwd complex [cytoplasm]

11812. r_1319_11_rvs_complex_formation
   KLMA_50637_folding [cell envelope] => r 1319 11 rvs complex [cytoplasm]

11813. r_1327_11_complex_formation
   KLMA_50637_folding [cell envelope] => r 1327 11 complex [cytoplasm]

11814. r_1330_11_complex_formation
   KLMA_50637_folding [cell envelope] => r 1330 11 complex [cytoplasm]

11815. r_1332_6_complex_formation
   KLMA_50637_folding [cell envelope] => r 1332 6 complex [cytoplasm]

11816. r_1342_11_complex_formation
   KLMA_50637_folding [cell envelope] => r 1342 11 complex [cytoplasm]

11817. r_1345_6_complex_formation
   KLMA_50637_folding [cell envelope] => r 1345 6 complex [cytoplasm]

11818. r_1354_11_complex_formation
   KLMA_50637_folding [cell envelope] => r 1354 11 complex [cytoplasm]

11819. r_1356_9_complex_formation
   KLMA_50637_folding [cell envelope] => r 1356 9 complex [cytoplasm]

11820. r_1357_12_complex_formation
   KLMA_50637_folding [cell envelope] => r 1357 12 complex [cytoplasm]

11821. r_1361_11_complex_formation
   KLMA_50637_folding [cell envelope] => r 1361 11 complex [cytoplasm]

11822. r_1363_12_complex_formation
   KLMA_50637_folding [cell envelope] => r 1363 12 complex [cytoplasm]

11823. r_1364_11_complex_formation
   KLMA_50637_folding [cell envelope] => r 1364 11 complex [cytoplasm]

11824. r_1365_11_complex_formation
   KLMA_50637_folding [cell envelope] => r 1365 11 complex [cytoplasm]

11825. r_1367_12_complex_formation
   KLMA_50637_folding [cell envelope] => r 1367 12 complex [cytoplasm]

11826. r_1368_9_complex_formation
   KLMA_50637_folding [cell envelope] => r 1368 9 complex [cytoplasm]

11827. r_1369_11_complex_formation
   KLMA_50637_folding [cell envelope] => r 1369 11 complex [cytoplasm]

11828. r_1371_11_complex_formation
   KLMA_50637_folding [cell envelope] => r 1371 11 complex [cytoplasm]

11829. r_1373_11_complex_formation
   KLMA_50637_folding [cell envelope] => r 1373 11 complex [cytoplasm]

11830. r_1374_11_complex_formation
   KLMA_50637_folding [cell envelope] => r 1374 11 complex [cytoplasm]

11831. r_1375_11_complex_formation
   KLMA_50637_folding [cell envelope] => r 1375 11 complex [cytoplasm]

11832. r_1376_11_complex_formation
   KLMA_50637_folding [cell envelope] => r 1376 11 complex [cytoplasm]

11833. r_1377_12_complex_formation
   KLMA_50637_folding [cell envelope] => r 1377 12 complex [cytoplasm]

11834. r_1378_12_complex_formation
   KLMA_50637_folding [cell envelope] => r 1378 12 complex [cytoplasm]

11835. r_1379_11_complex_formation
   KLMA_50637_folding [cell envelope] => r 1379 11 complex [cytoplasm]

11836. r_1394_3_fwd_complex_formation
   KLMA_50637_folding [cell envelope] => r 1394 3 fwd complex [cytoplasm]

11837. r_1394_3_rvs_complex_formation
   KLMA_50637_folding [cell envelope] => r 1394 3 rvs complex [cytoplasm]

11838. r_1401_11_complex_formation
   KLMA_50637_folding [cell envelope] => r 1401 11 complex [cytoplasm]

11839. r_1402_11_complex_formation
   KLMA_50637_folding [cell envelope] => r 1402 11 complex [cytoplasm]

11840. r_1403_11_complex_formation
   KLMA_50637_folding [cell envelope] => r 1403 11 complex [cytoplasm]

11841. r_1559_11_complex_formation
   KLMA_50637_folding [cell envelope] => r 1559 11 complex [cytoplasm]

11842. r_1560_11_complex_formation
   KLMA_50637_folding [cell envelope] => r 1560 11 complex [cytoplasm]

11843. KLMA_60002_Post_translation_PSTA_sec_BIP_NEFS_complex
   13 ATP [cytoplasm] + 13 H2O [cytoplasm] + KLMA 60002 translocate 3 [cytoplasm] => 13 H+ [cytoplasm] + 13 ADP [cytoplasm] + 13 phosphate [cytoplasm] + KLMA_60002 [endoplasmic reticulum]

11844. KLMA_60002_ERNG_NG_OSTC_complex ER N-glycosylation
   Glucose(3)Mannose(9)GlucoseNAc(2)-PP-dolichol [endoplasmic reticulum] + KLMA_60002 [endoplasmic reticulum] => dolichyl phosphate[endoplasmic reticulum] + KLMA_60002_G3M9 [endoplasmic reticulum]

11845. KLMA_60002_M9_Survaliancecplx formation of misfoled protein_Yos9p_Hrd1p_Hrd3p
   8 Ubiquitin for Transfer [cytoplasm] + KLMA_60002_M9_misf_G5 [endoplasmic reticulum] => 8 Ubiquitin [cytoplasm] + KLMA 60002 M9 misf G6 [cytoplasm]

11846. KLMA 60002 M9 ERAD sec Dsk2p Rad23p Png1p Uba1p complex
   KLMA 60002 M9 misf G6 [cytoplasm] => 2 N-acetyl-alpha-D-glucosamine 1-phosphate [cytoplasm] + 7 D-mannose [endoplasmic reticulum] + KLMA 60002 misfolding [cytoplasm]

11847. KLMA 60002 M8 GNG G4 mature transportFromGolgiToOthercompartment
   KLMA 60002 M8 GNG G4 mature[Golgi] [Golgi] => KLMA 60002 folding [cytoplasm]

11848. KLMA_60009 Signal peptidase
   H2O [cytoplasm] + KLMA 60009 translocate 3 [cytoplasm] => KLMA_60009 [endoplasmic reticulum] + KLMA_60009_sp [endoplasmic reticulum]

11849. KLMA_60009_ERNG_NG_OSTC_complex ER N-glycosylation
   2 Glucose(3)Mannose(9)GlucoseNAc(2)-PP-dolichol [endoplasmic reticulum] + KLMA_60009 [endoplasmic reticulum] => 2 dolichyl phosphate[endoplasmic reticulum] + KLMA_60009_G3M9 [endoplasmic reticulum]

11850. KLMA_60009_export sp to cytosol
   KLMA_60009_sp [endoplasmic reticulum] => KLMA 60009 sp [cytoplasm]

11851. KLMA 60009 M9 ERADM sec Sbh1p Sss1p Ssh1p Cdc48p Ubx2p Ufd1p Npl4p complex
   8 Ubiquitin for Transfer [cytoplasm] + KLMA_60009_M9_misf_G5 [endoplasmic reticulum] => 8 Ubiquitin [cytoplasm] + KLMA 60009 M9 misf G6 [cytoplasm]

11852. KLMA 60009 M9 ERAD sec Dsk2p Rad23p Png1p Uba1p complex
   KLMA 60009 M9 misf G6 [cytoplasm] => 4 N-acetyl-alpha-D-glucosamine 1-phosphate [cytoplasm] + 14 D-mannose [endoplasmic reticulum] + KLMA 60009 misfolding [cytoplasm]

11853. KLMA 60009 M8 GNG G4 mature GLER COPI formation Arf1p Gea1p Gea2p Rer1p Erd2p Cop1p Sec26p Sec27p Sec21p Ret2p Sec28p Ret3p
   2 H2O [cytoplasm] + 2 GTP [cytoplasm] + KLMA 60009 M8 GNG G4 mature[Golgi] [Golgi] => 2 H+ [cytoplasm] + 2 phosphate [cytoplasm] + 2 GDP [cytoplasm] + KLMA 60009 M8 GNG G4 mature COPI G1 [cytoplasm]

11854. KLMA 60009 M8 GNG G4 mature GLER COPI uncoating and fission Rer1p Ret2p Cop1p Sec27p Sec21p Bet1p
   KLMA 60009 M8 GNG G4 mature COPI G1 [cytoplasm] => KLMA_60009_mature [endoplasmic reticulum]

11855. KLMA_60009_M8_GNG_G4_mature_GLER3_final demand
   KLMA_60009_mature [endoplasmic reticulum] => KLMA_60009_folding [endoplasmic reticulum membrane]

11856. r_0910_complex_formation
   KLMA_60009_folding [endoplasmic reticulum membrane] => r 0910 complex [cytoplasm]

11857. r_0911_complex_formation
   KLMA_60009_folding [endoplasmic reticulum membrane] => r 0911 complex [cytoplasm]

11858. KLMA_60036 Signal peptidase
   H2O [cytoplasm] + KLMA 60036 translocate 3 [cytoplasm] => KLMA_60036 [endoplasmic reticulum] + KLMA_60036_sp [endoplasmic reticulum]

11859. KLMA_60036_ERNG_NG_OSTC_complex ER N-glycosylation
   10 Glucose(3)Mannose(9)GlucoseNAc(2)-PP-dolichol [endoplasmic reticulum] + KLMA_60036 [endoplasmic reticulum] => 10 dolichyl phosphate[endoplasmic reticulum] + KLMA_60036_G3M9 [endoplasmic reticulum]

11860. KLMA_60036_export sp to cytosol
   KLMA_60036_sp [endoplasmic reticulum] => KLMA 60036 sp [cytoplasm]

11861. KLMA_60036_M9_Survaliancecplx formation of misfoled protein_Yos9p_Hrd1p_Hrd3p
   8 Ubiquitin for Transfer [cytoplasm] + KLMA_60036_M9_misf_G5 [endoplasmic reticulum] => 8 Ubiquitin [cytoplasm] + KLMA 60036 M9 misf G6 [cytoplasm]

11862. KLMA 60036 M9 ERAD sec Dsk2p Rad23p Png1p Uba1p complex
   KLMA 60036 M9 misf G6 [cytoplasm] => 20 N-acetyl-alpha-D-glucosamine 1-phosphate [cytoplasm] + 70 D-mannose [endoplasmic reticulum] + KLMA 60036 misfolding [cytoplasm]

11863. KLMA 60036 M8 GNG G4 mature LDSV Arf1p Sec3p Sec5p Sec6p Sec8p Sec10p Sec15p Exo70p Exo84p Sec4p Chc1p Clc1p
   H2O [cytoplasm] + GTP [cytoplasm] + KLMA 60036 M8 GNG G4 mature[Golgi] [Golgi] => H+ [cytoplasm] + phosphate [cytoplasm] + GDP [cytoplasm] + KLMA_60036_folding [cell envelope]

11864. r_1385_fwd_complex_formation
   KLMA_60036_folding [cell envelope] => r 1385 fwd complex [cytoplasm]

11865. r_1385_rvs_complex_formation
   KLMA_60036_folding [cell envelope] => r 1385 rvs complex [cytoplasm]

11866. KLMA_60037_Post_translation_PSTB_sec_Get1_Get2_complex
   KLMA 60037 translocate 2 [cytoplasm] => KLMA_60037 [endoplasmic reticulum]

11867. KLMA_60037_GPI_G6_M9_Survaliancecplx formation of misfoled protein_Yos9p_Hrd1p_Hrd3p
   8 Ubiquitin for Transfer [cytoplasm] + KLMA_60037_GPI_G6_M9_misf_G5 [endoplasmic reticulum] => 8 Ubiquitin [cytoplasm] + KLMA 60037 GPI G6 M9 misf G6 [cytoplasm]

11868. KLMA 60037 GPI G6 M9 ERAD sec Dsk2p Rad23p Png1p Uba1p complex
   KLMA 60037 GPI G6 M9 misf G6 [cytoplasm] => 14 N-acetyl-alpha-D-glucosamine 1-phosphate [cytoplasm] + 49 D-mannose [endoplasmic reticulum] + KLMA 60037 misfolding [cytoplasm]

11869. KLMA 60037 GPI G6 M8 GNG G4 mature transportFromGolgiToOthercompartment
   KLMA 60037 GPI G6 M8 GNG G4 mature[Golgi] [Golgi] => KLMA 60037 folding [cytoplasm]

11870. KLMA_60040 Signal peptidase
   H2O [cytoplasm] + KLMA 60040 translocate 3 [cytoplasm] => KLMA_60040 [endoplasmic reticulum] + KLMA_60040_sp [endoplasmic reticulum]

11871. KLMA_60040_ERNG_NG_OSTC_complex ER N-glycosylation
   Glucose(3)Mannose(9)GlucoseNAc(2)-PP-dolichol [endoplasmic reticulum] + KLMA_60040 [endoplasmic reticulum] => dolichyl phosphate[endoplasmic reticulum] + KLMA_60040_G3M9 [endoplasmic reticulum]

11872. KLMA_60040_export sp to cytosol
   KLMA_60040_sp [endoplasmic reticulum] => KLMA 60040 sp [cytoplasm]

11873. KLMA_60040_M9_Survaliancecplx formation of misfoled protein_Yos9p_Hrd1p_Hrd3p
   8 Ubiquitin for Transfer [cytoplasm] + KLMA_60040_M9_misf_G5 [endoplasmic reticulum] => 8 Ubiquitin [cytoplasm] + KLMA 60040 M9 misf G6 [cytoplasm]

11874. KLMA 60040 M9 ERAD sec Dsk2p Rad23p Png1p Uba1p complex
   KLMA 60040 M9 misf G6 [cytoplasm] => 2 N-acetyl-alpha-D-glucosamine 1-phosphate [cytoplasm] + 7 D-mannose [endoplasmic reticulum] + KLMA 60040 misfolding [cytoplasm]

11875. KLMA 60040 M8 GNG G4 mature LDSV Arf1p Sec3p Sec5p Sec6p Sec8p Sec10p Sec15p Exo70p Exo84p Sec4p Chc1p Clc1p
   H2O [cytoplasm] + GTP [cytoplasm] + KLMA 60040 M8 GNG G4 mature[Golgi] [Golgi] => H+ [cytoplasm] + phosphate [cytoplasm] + GDP [cytoplasm] + KLMA_60040_folding [cell envelope]

11876. r_1510_2_fwd_complex_formation
   KLMA_60040_folding [cell envelope] => r 1510 2 fwd complex [cytoplasm]

11877. r_1510_2_rvs_complex_formation
   KLMA_60040_folding [cell envelope] => r 1510 2 rvs complex [cytoplasm]

11878. r_1511_2_fwd_complex_formation
   KLMA_60040_folding [cell envelope] => r 1511 2 fwd complex [cytoplasm]

11879. r_1511_2_rvs_complex_formation
   KLMA_60040_folding [cell envelope] => r 1511 2 rvs complex [cytoplasm]

11880. r_1512_2_fwd_complex_formation
   KLMA_60040_folding [cell envelope] => r 1512 2 fwd complex [cytoplasm]

11881. r_1512_2_rvs_complex_formation
   KLMA_60040_folding [cell envelope] => r 1512 2 rvs complex [cytoplasm]

11882. r_1515_fwd_complex_formation
   KLMA_60040_folding [cell envelope] => r 1515 fwd complex [cytoplasm]

11883. r_1515_rvs_complex_formation
   KLMA_60040_folding [cell envelope] => r 1515 rvs complex [cytoplasm]

11884. r_1517_2_fwd_complex_formation
   KLMA_60040_folding [cell envelope] => r 1517 2 fwd complex [cytoplasm]

11885. r_1517_2_rvs_complex_formation
   KLMA_60040_folding [cell envelope] => r 1517 2 rvs complex [cytoplasm]

11886. r_1518_2_fwd_complex_formation
   KLMA_60040_folding [cell envelope] => r 1518 2 fwd complex [cytoplasm]

11887. r_1518_2_rvs_complex_formation
   KLMA_60040_folding [cell envelope] => r 1518 2 rvs complex [cytoplasm]

11888. r_1519_2_fwd_complex_formation
   KLMA_60040_folding [cell envelope] => r 1519 2 fwd complex [cytoplasm]

11889. r_1519_2_rvs_complex_formation
   KLMA_60040_folding [cell envelope] => r 1519 2 rvs complex [cytoplasm]

11890. r_1522_fwd_complex_formation
   KLMA_60040_folding [cell envelope] => r 1522 fwd complex [cytoplasm]

11891. r_1522_rvs_complex_formation
   KLMA_60040_folding [cell envelope] => r 1522 rvs complex [cytoplasm]

11892. r_1524_fwd_complex_formation
   KLMA_60040_folding [cell envelope] => r 1524 fwd complex [cytoplasm]

11893. r_1524_rvs_complex_formation
   KLMA_60040_folding [cell envelope] => r 1524 rvs complex [cytoplasm]

11894. r_1527_fwd_complex_formation
   KLMA_60040_folding [cell envelope] => r 1527 fwd complex [cytoplasm]

11895. r_1527_rvs_complex_formation
   KLMA_60040_folding [cell envelope] => r 1527 rvs complex [cytoplasm]

11896. r_1528_2_fwd_complex_formation
   KLMA_60040_folding [cell envelope] => r 1528 2 fwd complex [cytoplasm]

11897. r_1528_2_rvs_complex_formation
   KLMA_60040_folding [cell envelope] => r 1528 2 rvs complex [cytoplasm]

11898. r_1536_fwd_complex_formation
   KLMA_60040_folding [cell envelope] => r 1536 fwd complex [cytoplasm]

11899. r_1536_rvs_complex_formation
   KLMA_60040_folding [cell envelope] => r 1536 rvs complex [cytoplasm]

11900. r_1538_fwd_complex_formation
   KLMA_60040_folding [cell envelope] => r 1538 fwd complex [cytoplasm]

11901. r_1538_rvs_complex_formation
   KLMA_60040_folding [cell envelope] => r 1538 rvs complex [cytoplasm]

11902. r_1542_fwd_complex_formation
   KLMA_60040_folding [cell envelope] => r 1542 fwd complex [cytoplasm]

11903. r_1542_rvs_complex_formation
   KLMA_60040_folding [cell envelope] => r 1542 rvs complex [cytoplasm]

11904. r_1544_2_fwd_complex_formation
   KLMA_60040_folding [cell envelope] => r 1544 2 fwd complex [cytoplasm]

11905. r_1544_2_rvs_complex_formation
   KLMA_60040_folding [cell envelope] => r 1544 2 rvs complex [cytoplasm]

11906. r_1545_fwd_complex_formation
   KLMA_60040_folding [cell envelope] => r 1545 fwd complex [cytoplasm]

11907. r_1545_rvs_complex_formation
   KLMA_60040_folding [cell envelope] => r 1545 rvs complex [cytoplasm]

11908. r_1553_fwd_complex_formation
   KLMA_60040_folding [cell envelope] => r 1553 fwd complex [cytoplasm]

11909. r_1553_rvs_complex_formation
   KLMA_60040_folding [cell envelope] => r 1553 rvs complex [cytoplasm]

11910. r_1554_7_fwd_complex_formation
   KLMA_60040_folding [cell envelope] => r 1554 7 fwd complex [cytoplasm]

11911. r_1554_7_rvs_complex_formation
   KLMA_60040_folding [cell envelope] => r 1554 7 rvs complex [cytoplasm]

11912. r_1565_2_fwd_complex_formation
   KLMA_60040_folding [cell envelope] => r 1565 2 fwd complex [cytoplasm]

11913. r_1565_2_rvs_complex_formation
   KLMA_60040_folding [cell envelope] => r 1565 2 rvs complex [cytoplasm]

11914. r_1566_3_fwd_complex_formation
   KLMA_60040_folding [cell envelope] => r 1566 3 fwd complex [cytoplasm]

11915. r_1566_3_rvs_complex_formation
   KLMA_60040_folding [cell envelope] => r 1566 3 rvs complex [cytoplasm]

11916. r_1570_2_fwd_complex_formation
   KLMA_60040_folding [cell envelope] => r 1570 2 fwd complex [cytoplasm]

11917. r_1570_2_rvs_complex_formation
   KLMA_60040_folding [cell envelope] => r 1570 2 rvs complex [cytoplasm]

11918. r_1571_2_fwd_complex_formation
   KLMA_60040_folding [cell envelope] => r 1571 2 fwd complex [cytoplasm]

11919. r_1571_2_rvs_complex_formation
   KLMA_60040_folding [cell envelope] => r 1571 2 rvs complex [cytoplasm]

11920. r_1578_fwd_complex_formation
   KLMA_60040_folding [cell envelope] => r 1578 fwd complex [cytoplasm]

11921. r_1578_rvs_complex_formation
   KLMA_60040_folding [cell envelope] => r 1578 rvs complex [cytoplasm]

11922. r_1580_2_fwd_complex_formation
   KLMA_60040_folding [cell envelope] => r 1580 2 fwd complex [cytoplasm]

11923. r_1580_2_rvs_complex_formation
   KLMA_60040_folding [cell envelope] => r 1580 2 rvs complex [cytoplasm]

11924. r_1582_fwd_complex_formation
   KLMA_60040_folding [cell envelope] => r 1582 fwd complex [cytoplasm]

11925. r_1582_rvs_complex_formation
   KLMA_60040_folding [cell envelope] => r 1582 rvs complex [cytoplasm]

11926. KLMA_60041 Signal peptidase
   H2O [cytoplasm] + KLMA 60041 translocate 3 [cytoplasm] => KLMA_60041 [endoplasmic reticulum] + KLMA_60041_sp [endoplasmic reticulum]

11927. KLMA_60041_ERNG_NG_OSTC_complex ER N-glycosylation
   Glucose(3)Mannose(9)GlucoseNAc(2)-PP-dolichol [endoplasmic reticulum] + KLMA_60041 [endoplasmic reticulum] => dolichyl phosphate[endoplasmic reticulum] + KLMA_60041_G3M9 [endoplasmic reticulum]

11928. KLMA_60041_export sp to cytosol
   KLMA_60041_sp [endoplasmic reticulum] => KLMA 60041 sp [cytoplasm]

11929. KLMA_60041_M9_Survaliancecplx formation of misfoled protein_Yos9p_Hrd1p_Hrd3p
   8 Ubiquitin for Transfer [cytoplasm] + KLMA_60041_M9_misf_G5 [endoplasmic reticulum] => 8 Ubiquitin [cytoplasm] + KLMA 60041 M9 misf G6 [cytoplasm]

11930. KLMA 60041 M9 ERAD sec Dsk2p Rad23p Png1p Uba1p complex
   KLMA 60041 M9 misf G6 [cytoplasm] => 2 N-acetyl-alpha-D-glucosamine 1-phosphate [cytoplasm] + 7 D-mannose [endoplasmic reticulum] + KLMA 60041 misfolding [cytoplasm]

11931. KLMA 60041 M8 GNG G4 mature LDSV Arf1p Sec3p Sec5p Sec6p Sec8p Sec10p Sec15p Exo70p Exo84p Sec4p Chc1p Clc1p
   H2O [cytoplasm] + GTP [cytoplasm] + KLMA 60041 M8 GNG G4 mature[Golgi] [Golgi] => H+ [cytoplasm] + phosphate [cytoplasm] + GDP [cytoplasm] + KLMA_60041_folding [cell envelope]

11932. r_1405_4_fwd_complex_formation
   KLMA_60041_folding [cell envelope] => r 1405 4 fwd complex [cytoplasm]

11933. r_1405_4_rvs_complex_formation
   KLMA_60041_folding [cell envelope] => r 1405 4 rvs complex [cytoplasm]

11934. r_1407_4_fwd_complex_formation
   KLMA_60041_folding [cell envelope] => r 1407 4 fwd complex [cytoplasm]

11935. r_1407_4_rvs_complex_formation
   KLMA_60041_folding [cell envelope] => r 1407 4 rvs complex [cytoplasm]

11936. r_1408_3_fwd_complex_formation
   KLMA_60041_folding [cell envelope] => r 1408 3 fwd complex [cytoplasm]

11937. r_1408_3_rvs_complex_formation
   KLMA_60041_folding [cell envelope] => r 1408 3 rvs complex [cytoplasm]

11938. r_1409_4_fwd_complex_formation
   KLMA_60041_folding [cell envelope] => r 1409 4 fwd complex [cytoplasm]

11939. r_1409_4_rvs_complex_formation
   KLMA_60041_folding [cell envelope] => r 1409 4 rvs complex [cytoplasm]

11940. r_1412_3_fwd_complex_formation
   KLMA_60041_folding [cell envelope] => r 1412 3 fwd complex [cytoplasm]

11941. r_1412_3_rvs_complex_formation
   KLMA_60041_folding [cell envelope] => r 1412 3 rvs complex [cytoplasm]

11942. r_1413_3_fwd_complex_formation
   KLMA_60041_folding [cell envelope] => r 1413 3 fwd complex [cytoplasm]

11943. r_1413_3_rvs_complex_formation
   KLMA_60041_folding [cell envelope] => r 1413 3 rvs complex [cytoplasm]

11944. r_1418_6_fwd_complex_formation
   KLMA_60041_folding [cell envelope] => r 1418 6 fwd complex [cytoplasm]

11945. r_1418_6_rvs_complex_formation
   KLMA_60041_folding [cell envelope] => r 1418 6 rvs complex [cytoplasm]

11946. r_1419_4_fwd_complex_formation
   KLMA_60041_folding [cell envelope] => r 1419 4 fwd complex [cytoplasm]

11947. r_1419_4_rvs_complex_formation
   KLMA_60041_folding [cell envelope] => r 1419 4 rvs complex [cytoplasm]

11948. r_1423_5_fwd_complex_formation
   KLMA_60041_folding [cell envelope] => r 1423 5 fwd complex [cytoplasm]

11949. r_1423_5_rvs_complex_formation
   KLMA_60041_folding [cell envelope] => r 1423 5 rvs complex [cytoplasm]

11950. r_1424_6_fwd_complex_formation
   KLMA_60041_folding [cell envelope] => r 1424 6 fwd complex [cytoplasm]

11951. r_1424_6_rvs_complex_formation
   KLMA_60041_folding [cell envelope] => r 1424 6 rvs complex [cytoplasm]

11952. r_1425_12_fwd_complex_formation
   KLMA_60041_folding [cell envelope] => r 1425 12 fwd complex [cytoplasm]

11953. r_1425_12_rvs_complex_formation
   KLMA_60041_folding [cell envelope] => r 1425 12 rvs complex [cytoplasm]

11954. r_1429_3_fwd_complex_formation
   KLMA_60041_folding [cell envelope] => r 1429 3 fwd complex [cytoplasm]

11955. r_1429_3_rvs_complex_formation
   KLMA_60041_folding [cell envelope] => r 1429 3 rvs complex [cytoplasm]

11956. r_1430_4_fwd_complex_formation
   KLMA_60041_folding [cell envelope] => r 1430 4 fwd complex [cytoplasm]

11957. r_1430_4_rvs_complex_formation
   KLMA_60041_folding [cell envelope] => r 1430 4 rvs complex [cytoplasm]

11958. r_1431_4_fwd_complex_formation
   KLMA_60041_folding [cell envelope] => r 1431 4 fwd complex [cytoplasm]

11959. r_1431_4_rvs_complex_formation
   KLMA_60041_folding [cell envelope] => r 1431 4 rvs complex [cytoplasm]

11960. r_1432_4_fwd_complex_formation
   KLMA_60041_folding [cell envelope] => r 1432 4 fwd complex [cytoplasm]

11961. r_1432_4_rvs_complex_formation
   KLMA_60041_folding [cell envelope] => r 1432 4 rvs complex [cytoplasm]

11962. r_1433_3_fwd_complex_formation
   KLMA_60041_folding [cell envelope] => r 1433 3 fwd complex [cytoplasm]

11963. r_1433_3_rvs_complex_formation
   KLMA_60041_folding [cell envelope] => r 1433 3 rvs complex [cytoplasm]

11964. r_1437_3_fwd_complex_formation
   KLMA_60041_folding [cell envelope] => r 1437 3 fwd complex [cytoplasm]

11965. r_1437_3_rvs_complex_formation
   KLMA_60041_folding [cell envelope] => r 1437 3 rvs complex [cytoplasm]

11966. r_1442_4_fwd_complex_formation
   KLMA_60041_folding [cell envelope] => r 1442 4 fwd complex [cytoplasm]

11967. r_1442_4_rvs_complex_formation
   KLMA_60041_folding [cell envelope] => r 1442 4 rvs complex [cytoplasm]

11968. r_1444_3_fwd_complex_formation
   KLMA_60041_folding [cell envelope] => r 1444 3 fwd complex [cytoplasm]

11969. r_1444_3_rvs_complex_formation
   KLMA_60041_folding [cell envelope] => r 1444 3 rvs complex [cytoplasm]

11970. r_1445_3_fwd_complex_formation
   KLMA_60041_folding [cell envelope] => r 1445 3 fwd complex [cytoplasm]

11971. r_1445_3_rvs_complex_formation
   KLMA_60041_folding [cell envelope] => r 1445 3 rvs complex [cytoplasm]

11972. r_1448_3_fwd_complex_formation
   KLMA_60041_folding [cell envelope] => r 1448 3 fwd complex [cytoplasm]

11973. r_1448_3_rvs_complex_formation
   KLMA_60041_folding [cell envelope] => r 1448 3 rvs complex [cytoplasm]

11974. r_1449_4_fwd_complex_formation
   KLMA_60041_folding [cell envelope] => r 1449 4 fwd complex [cytoplasm]

11975. r_1449_4_rvs_complex_formation
   KLMA_60041_folding [cell envelope] => r 1449 4 rvs complex [cytoplasm]

11976. r_1452_11_fwd_complex_formation
   KLMA_60041_folding [cell envelope] => r 1452 11 fwd complex [cytoplasm]

11977. r_1452_11_rvs_complex_formation
   KLMA_60041_folding [cell envelope] => r 1452 11 rvs complex [cytoplasm]

11978. r_1455_10_fwd_complex_formation
   KLMA_60041_folding [cell envelope] => r 1455 10 fwd complex [cytoplasm]

11979. r_1455_10_rvs_complex_formation
   KLMA_60041_folding [cell envelope] => r 1455 10 rvs complex [cytoplasm]

11980. r_1460_15_fwd_complex_formation
   KLMA_60041_folding [cell envelope] => r 1460 15 fwd complex [cytoplasm]

11981. r_1460_15_rvs_complex_formation
   KLMA_60041_folding [cell envelope] => r 1460 15 rvs complex [cytoplasm]

11982. KLMA_60055 Signal peptidase
   H2O [cytoplasm] + KLMA 60055 translocate 3 [cytoplasm] => KLMA_60055 [endoplasmic reticulum] + KLMA_60055_sp [endoplasmic reticulum]

11983. KLMA_60055_ERNG_NG_OSTC_complex ER N-glycosylation
   Glucose(3)Mannose(9)GlucoseNAc(2)-PP-dolichol [endoplasmic reticulum] + KLMA_60055 [endoplasmic reticulum] => dolichyl phosphate[endoplasmic reticulum] + KLMA_60055_G3M9 [endoplasmic reticulum]

11984. KLMA_60055_export sp to cytosol
   KLMA_60055_sp [endoplasmic reticulum] => KLMA 60055 sp [cytoplasm]

11985. KLMA 60055 M9 ERADM sec Sbh1p Sss1p Ssh1p Cdc48p Ubx2p Ufd1p Npl4p complex
   8 Ubiquitin for Transfer [cytoplasm] + KLMA_60055_M9_misf_G5 [endoplasmic reticulum] => 8 Ubiquitin [cytoplasm] + KLMA 60055 M9 misf G6 [cytoplasm]

11986. KLMA 60055 M9 ERAD sec Dsk2p Rad23p Png1p Uba1p complex
   KLMA 60055 M9 misf G6 [cytoplasm] => 2 N-acetyl-alpha-D-glucosamine 1-phosphate [cytoplasm] + 7 D-mannose [endoplasmic reticulum] + KLMA 60055 misfolding [cytoplasm]

11987. KLMA 60055 M8 GNG G4 mature GLER COPI formation Arf1p Gea1p Gea2p Rer1p Erd2p Cop1p Sec26p Sec27p Sec21p Ret2p Sec28p Ret3p
   2 H2O [cytoplasm] + 2 GTP [cytoplasm] + KLMA 60055 M8 GNG G4 mature[Golgi] [Golgi] => 2 H+ [cytoplasm] + 2 phosphate [cytoplasm] + 2 GDP [cytoplasm] + KLMA 60055 M8 GNG G4 mature COPI G1 [cytoplasm]

11988. KLMA 60055 M8 GNG G4 mature GLER COPI uncoating and fission Rer1p Ret2p Cop1p Sec27p Sec21p Bet1p
   KLMA 60055 M8 GNG G4 mature COPI G1 [cytoplasm] => KLMA_60055_mature [endoplasmic reticulum]

11989. KLMA_60055_M8_GNG_G4_mature_GLER3_final demand
   KLMA_60055_mature [endoplasmic reticulum] => KLMA_60055_folding [endoplasmic reticulum membrane]

11990. r_0896_fwd_complex_formation
   KLMA_60055_folding [endoplasmic reticulum membrane] => r 0896 fwd complex [cytoplasm]

11991. r_0896_rvs_complex_formation
   KLMA_60055_folding [endoplasmic reticulum membrane] => r 0896 rvs complex [cytoplasm]

11992. r_0897_fwd_complex_formation
   KLMA_60055_folding [endoplasmic reticulum membrane] => r 0897 fwd complex [cytoplasm]

11993. r_0897_rvs_complex_formation
   KLMA_60055_folding [endoplasmic reticulum membrane] => r 0897 rvs complex [cytoplasm]

11994. r_1382_1_fwd_complex_formation
   KLMA_60055_folding [endoplasmic reticulum membrane] => r 1382 1 fwd complex [cytoplasm]

11995. r_1382_1_rvs_complex_formation
   KLMA_60055_folding [endoplasmic reticulum membrane] => r 1382 1 rvs complex [cytoplasm]

11996. KLMA_60067_Post_translation_PSTA_sec_BIP_NEFS_complex
   15 ATP [cytoplasm] + 15 H2O [cytoplasm] + KLMA 60067 translocate 3 [cytoplasm] => 15 H+ [cytoplasm] + 15 ADP [cytoplasm] + 15 phosphate [cytoplasm] + KLMA_60067 [endoplasmic reticulum]

11997. KLMA_60067_ERADM_sec_Sbh1p_Sss1p_Ssh1p_Cdc48p_Ubx2p_Ufd1p_Npl4p_complex
   8 Ubiquitin for Transfer [cytoplasm] + KLMA_60067_misf_G5 [endoplasmic reticulum] => 8 Ubiquitin [cytoplasm] + KLMA 60067 misf G6 [cytoplasm]

11998. KLMA 60067 mature GLER COPI formation Arf1p Gea1p Gea2p Rer1p Erd2p Cop1p Sec26p Sec27p Sec21p Ret2p Sec28p Ret3p
   2 H2O [cytoplasm] + 2 GTP [cytoplasm] + KLMA 60067 mature[Golgi] [Golgi] => 2 H+ [cytoplasm] + 2 phosphate [cytoplasm] + 2 GDP [cytoplasm] + KLMA 60067 mature COPI G1 [cytoplasm]

11999. KLMA 60067 mature GLER COPI uncoating and fission Rer1p Ret2p Cop1p Sec27p Sec21p Bet1p
   KLMA 60067 mature COPI G1 [cytoplasm] => KLMA_60067_mature [endoplasmic reticulum]

12000. KLMA_60070 Signal peptidase
   H2O [cytoplasm] + KLMA 60070 translocate 3 [cytoplasm] => KLMA_60070 [endoplasmic reticulum] + KLMA_60070_sp [endoplasmic reticulum]

12001. KLMA_60070_OG_EROG_Pmt2p_Pmt5p_Pmt1p_Pmt6p_Pmt4p_Pmt3p_complex ER O-glycosylation
   dolichyl D-mannosyl phosphate [endoplasmic reticulum] + KLMA_60070 [endoplasmic reticulum] => dolichyl phosphate[endoplasmic reticulum] + KLMA_60070_OG_M1 [endoplasmic reticulum]

12002. KLMA_60070_OG_M1_ERNG_NG_OSTC_complex ER N-glycosylation
   4 Glucose(3)Mannose(9)GlucoseNAc(2)-PP-dolichol [endoplasmic reticulum] + KLMA_60070_OG_M1 [endoplasmic reticulum] => 4 dolichyl phosphate[endoplasmic reticulum] + KLMA_60070_OG_M1_G3M9 [endoplasmic reticulum]

12003. KLMA_60070_export sp to cytosol
   KLMA_60070_sp [endoplasmic reticulum] => KLMA 60070 sp [cytoplasm]

12004. KLMA_60070_OG_M1_M9_Survaliancecplx formation of misfoled protein_Yos9p_Hrd1p_Hrd3p
   8 Ubiquitin for Transfer [cytoplasm] + KLMA_60070_OG_M1_M9_misf_G5 [endoplasmic reticulum] => 8 Ubiquitin [cytoplasm] + KLMA 60070 OG M1 M9 misf G6 [cytoplasm]

12005. KLMA 60070 OG M1 M9 ERAD sec Dsk2p Rad23p Png1p Uba1p complex
   KLMA 60070 OG M1 M9 misf G6 [cytoplasm] => 8 N-acetyl-alpha-D-glucosamine 1-phosphate [cytoplasm] + 29 D-mannose [endoplasmic reticulum] + KLMA 60070 misfolding [cytoplasm]

12006. KLMA 60070 OG M1 M8 GNG G4 GOG G2 mature LDSV Arf1p Sec3p Sec5p Sec6p Sec8p Sec10p Sec15p Exo70p Exo84p Sec4p Chc1p Clc1p
   H2O [cytoplasm] + GTP [cytoplasm] + KLMA 60070 OG M1 M8 GNG G4 GOG G2 mature[Golgi] [Golgi] => H+ [cytoplasm] + phosphate [cytoplasm] + GDP [cytoplasm] + KLMA_60070_folding [cell envelope]

12007. r_1176_6_fwd_complex_formation
   KLMA_60070_folding [cell envelope] => r 1176 6 fwd complex [cytoplasm]

12008. r_1176_6_rvs_complex_formation
   KLMA_60070_folding [cell envelope] => r 1176 6 rvs complex [cytoplasm]

12009. Importing KLMA_60073 into v
   KLMA 60073 peptide [cytoplasm] => KLMA 60073 peptide [vacuole]

12010. export KLMA_60073 subunit from v
   KLMA 60073 subunit [vacuole] => KLMA 60073 subunit [cytoplasm]

12011. KLMA_60074_Post_translation_PSTA_sec_BIP_NEFS_complex
   15 ATP [cytoplasm] + 15 H2O [cytoplasm] + KLMA 60074 translocate 3 [cytoplasm] => 15 H+ [cytoplasm] + 15 ADP [cytoplasm] + 15 phosphate [cytoplasm] + KLMA_60074 [endoplasmic reticulum]

12012. KLMA_60074_Survaliancecplx formation of misfoled protein_Yos9p_Hrd1p_Hrd3p
   8 Ubiquitin for Transfer [cytoplasm] + KLMA_60074_misf_G5 [endoplasmic reticulum] => 8 Ubiquitin [cytoplasm] + KLMA 60074 misf G6 [cytoplasm]

12013. KLMA 60074 mature LDSV Arf1p Sec3p Sec5p Sec6p Sec8p Sec10p Sec15p Exo70p Exo84p Sec4p Chc1p Clc1p
   H2O [cytoplasm] + GTP [cytoplasm] + KLMA 60074 mature[Golgi] [Golgi] => H+ [cytoplasm] + phosphate [cytoplasm] + GDP [cytoplasm] + KLMA_60074_folding [cell envelope]

12014. r_1318_13_complex_formation
   KLMA_60074_folding [cell envelope] => r 1318 13 complex [cytoplasm]

12015. r_1319_13_fwd_complex_formation
   KLMA_60074_folding [cell envelope] => r 1319 13 fwd complex [cytoplasm]

12016. r_1319_13_rvs_complex_formation
   KLMA_60074_folding [cell envelope] => r 1319 13 rvs complex [cytoplasm]

12017. r_1322_5_complex_formation
   KLMA_60074_folding [cell envelope] => r 1322 5 complex [cytoplasm]

12018. r_1327_13_complex_formation
   KLMA_60074_folding [cell envelope] => r 1327 13 complex [cytoplasm]

12019. r_1330_13_complex_formation
   KLMA_60074_folding [cell envelope] => r 1330 13 complex [cytoplasm]

12020. r_1332_8_complex_formation
   KLMA_60074_folding [cell envelope] => r 1332 8 complex [cytoplasm]

12021. r_1340_5_complex_formation
   KLMA_60074_folding [cell envelope] => r 1340 5 complex [cytoplasm]

12022. r_1342_13_complex_formation
   KLMA_60074_folding [cell envelope] => r 1342 13 complex [cytoplasm]

12023. r_1345_8_complex_formation
   KLMA_60074_folding [cell envelope] => r 1345 8 complex [cytoplasm]

12024. r_1354_13_complex_formation
   KLMA_60074_folding [cell envelope] => r 1354 13 complex [cytoplasm]

12025. r_1356_11_complex_formation
   KLMA_60074_folding [cell envelope] => r 1356 11 complex [cytoplasm]

12026. r_1357_14_complex_formation
   KLMA_60074_folding [cell envelope] => r 1357 14 complex [cytoplasm]

12027. r_1359_5_complex_formation
   KLMA_60074_folding [cell envelope] => r 1359 5 complex [cytoplasm]

12028. r_1361_13_complex_formation
   KLMA_60074_folding [cell envelope] => r 1361 13 complex [cytoplasm]

12029. r_1362_8_complex_formation
   KLMA_60074_folding [cell envelope] => r 1362 8 complex [cytoplasm]

12030. r_1363_14_complex_formation
   KLMA_60074_folding [cell envelope] => r 1363 14 complex [cytoplasm]

12031. r_1364_13_complex_formation
   KLMA_60074_folding [cell envelope] => r 1364 13 complex [cytoplasm]

12032. r_1365_13_complex_formation
   KLMA_60074_folding [cell envelope] => r 1365 13 complex [cytoplasm]

12033. r_1367_14_complex_formation
   KLMA_60074_folding [cell envelope] => r 1367 14 complex [cytoplasm]

12034. r_1368_11_complex_formation
   KLMA_60074_folding [cell envelope] => r 1368 11 complex [cytoplasm]

12035. r_1369_13_complex_formation
   KLMA_60074_folding [cell envelope] => r 1369 13 complex [cytoplasm]

Subsystem: Transport